inosine-5'-phosphate biosynthesis II in Phenylobacterium zucineum
Subsystem of Phenylobacterium-zucineum (paromita98/RECONSTRUCTION-OF-GENOME-SCALE-METABOLIC-MODEL), a genome-scale metabolic model of Phenylobacterium zucineum. It holds 5 reactions and 3 genes.

reaction | equation | compartment | EC | gene rule | PMID
rxn00800_c0: N6-(1,2-dicarboxyethyl)AMP AMP-lyase (fumarate-forming) | Adenylosuccinate ⇌ AMP + Fumarate | cytosol | 4.3.2.2 | NC_011144_1_1134761_1133478 | -
rxn03136_c0: 1-(5'-Phosphoribosyl)-5-amino-4-(N-succinocarboxamide)-imidazole AMP-lyase | SAICAR ⇌ H+ + Fumarate + AICAR | cytosol | 4.3.2.2 | NC_011144_1_1134761_1133478 | -
rxn03137_c0: 10-Formyltetrahydrofolate:5'-phosphoribosyl-5-amino-4-imidazolecarboxamide formyltransferase | 10-Formyltetrahydrofolate + AICAR ⇌ Tetrahydrofolate + FAICAR | cytosol | 2.1.2.3 | NC_011144_1_3959349_3957796 | -
rxn00832_c0: IMP 1,2-hydrolase (decyclizing) | H2O + IMP ⇌ FAICAR | cytosol | 3.5.4.10 | NC_011144_1_3959349_3957796 | -
rxn03147_c0: 1-(5-Phosphoribosyl)-5-amino-4-carboxyimidazole:L-aspartate ligase (ADP-forming) | ATP + L-Aspartate + 5'-Phosphoribosyl-4-carboxy-5-aminoimidazole → H+ + ADP + Phosphate + SAICAR | cytosol | 6.3.2.6 | NC_011144_1_1131360_1130608 | -